# Streptomycin biosynthesis - Halobacterium sp. GSL-19
KEGG pathway hags00521
Organism: Halobacterium sp. GSL-19 (Prokaryotes > Archaea > Methanobacteriota > Halobacterium)
Projected from a reference pathway through KEGG orthologs, so not all of it need apply to this organism.
Class: Metabolism > Biosynthesis of other secondary metabolites

Streptomycin is an aminocyclitol-aminoglycoside antibiotic produced by Streptomyces griseus. Streptomycin consists of aminocyclitol (streptidine), 6-deoxyhexose (streptose), and N-methyl-L-glucosamine moieties, which are formed by independent biosynthetic pathways. All of the moieties are derived from D-glucose. The streptidine moiety is synthesized via myo-inositol, which is then oxidized at C-1 and transaminated to give scyllo-inosamine. After phosphorylation, the compound is transamidinated by arginine. The same procedure is repeated at the C-3 position. The streptose moiety is made from D-glucose via a dTDP-glucose pathway. The exact biosynthetic route for the N-methyl-L-glucosamine moiety is unknown, though the biosynthetic gene cluster have been proposed.

[Reactions]
D-Glucose 1-phosphate => dTDP-glucose. dTTP + D-Glucose 1-phosphate <=> Diphosphate + dTDP-glucose (R02328, EC 2.7.7.24). Catalysed by glucose-1-phosphate thymidylyltransferase: JT689_01695, JT689_02935, JT689_05560, JT689_05605; UDP-N-acetylglucosamine diphosphorylase / glucose-1-phosphate thymidylyltransferase / UDP-N-acetylgalactosamine diphosphorylase / glucosamine-1-phosphate N-acetyltransferase / galactosamine-1-phosphate N-acetyltransferase: JT689_01700.
D-Glucose 1-phosphate <=> D-Glucose 6-phosphate (R08639, EC 5.4.2.2). Catalysed by phosphomannomutase / phosphoglucomutase: glmM (JT689_10255).
1D-myo-Inositol 3-phosphate => myo-Inositol. 1D-myo-Inositol 3-phosphate + H2O <=> myo-Inositol + Orthophosphate (R01187, EC 3.1.3.25). Catalysed by myo-inositol-1(or 4)-monophosphatase: JT689_06930.
D-Glucose => D-Glucose 6-phosphate. ATP + D-Glucose <=> ADP + D-Glucose 6-phosphate (R00299, EC 2.7.1.2). Catalysed by glucokinase: JT689_12080.

[Compounds on the reference map, across all species]
D-Glucose; D-Glucose 6-phosphate; D-Glucose 1-phosphate; myo-Inositol; Streptomycin; dTDP-4-dehydro-beta-L-rhamnose; 2,4,6/3,5-Pentahydroxycyclohexanone; dTDP-glucose; Streptidine 6-phosphate; Streptomycin 6-phosphate; 1-Amino-1-deoxy-scyllo-inositol; Dihydrostreptomycin 6-phosphate; 1-Amino-1-deoxy-scyllo-inositol 4-phosphate; 1-Guanidino-1-deoxy-scyllo-inositol 4-phosphate; 1D-1-Guanidino-3-amino-1,3-dideoxy-scyllo-inositol; dTDP-L-rhamnose; dTDP-L-dihydrostreptose; 1D-myo-Inositol 3-phosphate; 1-Guanidino-1-deoxy-scyllo-inositol; 1D-1-Guanidino-1-deoxy-3-dehydro-scyllo-inositol; O-(1->4)-alpha-L-Dihydrostreptosyl-streptidine 6-phosphate; NDP-N-methyl-L-glucosamine; N1-Amidinostreptamine 6-phosphate; dTDP-4-oxo-6-deoxy-D-glucose

[Related pathways]
Polyketide sugar unit biosynthesis
